The Consensus Genome-Scale Metabolic Model of Kluyveromyces marxianus (LabFisUFV/KmarxianusEthanol): Pentose phosphate pathway
Organism: Kluyveromyces marxianus
14 reactions and 16 genes.

1. 6-Phospho-D-glucono-1,5-lactone lactonohydrolase, EC 3.1.1.31
   6-O-phosphono-D-glucono-1,5-lactone + H2O → 6-phospho-D-gluconate + H+  (mitochondrion)
   Genes: SOL1 or SOL3

2. ATP:D-ribose 5-phosphotransferase, EC 2.7.1.15
   ATP + D-ribose ⇌ ADP + D-ribose 5-phosphate + H+  (cytoplasm)
   Genes: RBK1

3. ATP:D-ribose-5-phosphate diphosphotransferase, EC 2.7.6.1
   ATP + D-ribose 5-phosphate → AMP + H+ + PRPP  (cytoplasm)
   Genes: PRS1 or PRS3 or PRS4 or PRS5

4. D-ribose-5-phosphate aldose-ketose-isomerase, EC 5.3.1.6
   D-ribose 5-phosphate ⇌ D-ribulose 5-phosphate  (cytoplasm)
   Genes: RKI1

5. D-Ribulose-5-phosphate 3-epimerase, EC 5.1.3.1
   D-ribulose 5-phosphate ⇌ D-xylulose 5-phosphate  (cytoplasm)
   Genes: RPE1

6. Sedoheptulose-7-phosphate:D-glyceraldehyde-3-phosphate glycolaldehyde transferase, EC 2.2.1.1
   D-glyceraldehyde 3-phosphate + sedoheptulose 7-phosphate ⇌ D-ribose 5-phosphate + D-xylulose 5-phosphate  (cytoplasm)
   Genes: TKL1

7. beta-D-Fructose 6-phosphate:D-glyceraldehyde-3-phosphate glycolaldehyde transferase, EC 2.2.1.1
   beta-D-fructose 6-phosphate + D-glyceraldehyde 3-phosphate ⇌ D-erythrose 4-phosphate + D-xylulose 5-phosphate  (cytoplasm)
   Genes: TKL1

8. sedoheptulose-7-phosphate:D-glyceraldehyde-3-phosphate glyceronetransferase, EC 2.2.1.2
   D-glyceraldehyde 3-phosphate + sedoheptulose 7-phosphate ⇌ beta-D-fructose 6-phosphate + D-erythrose 4-phosphate  (cytoplasm)
   Genes: TAL1

9. D-Ribose 1,5-phosphomutase, EC 5.4.2.2, 5.4.2.7
   alpha-D-ribose 1-phosphate ⇌ D-ribose 5-phosphate  (cytoplasm)
   Genes: PGM2 or PGM3

10. ATP:D-Gluconate 6-phosphotransferase, EC 2.7.1.12
   ATP + D-gluconic acid → 6-phospho-D-gluconate + ADP + H+  (cytoplasm)
   Genes: KLMA_60382

11. 6-phospho-D-gluconate:NADP+ 2-oxidoreductase (decarboxylating), EC 1.1.1.44
   6-phospho-D-gluconate + NADP(+) → CO2 + D-ribulose 5-phosphate + NADPH  (cytoplasm)
   Genes: GND1

12. beta-D-Glucose-6-phosphate:NADP+ 1-oxoreductase, EC 1.1.1.49
   beta-D-glucose 6-phosphate + NADP(+) → 6-O-phosphono-D-glucono-1,5-lactone + H+ + NADPH  (cytoplasm)
   Genes: ZWF1

13. 6-Phospho-D-glucono-1,5-lactone lactonohydrolase, EC 3.1.1.31
   6-O-phosphono-D-glucono-1,5-lactone + H2O → 6-phospho-D-gluconate + H+  (cytoplasm)
   Genes: SOL1 or SOL3

14. 2-deoxy-D-ribose 5-phosphate[c]+ADP[c]=>2-deoxy-D-ribose[c]+ATP[c], EC 2.7.1.15
   2-deoxy-D-ribose 5-phosphate + ADP + H+ → 2-deoxy-D-ribose + ATP  (cytoplasm)
   Genes: RBK1